Inositol phosphate metabolism in Actinobacillus pleuropneumoniae L20
Subsystem of AGORA 1.03 Actinobacillus pleuropneumoniae L20, a genome-scale metabolic model of Actinobacillus pleuropneumoniae L20. It holds 3 reactions and 1 gene.

- Water + 1D-myo-inositol 1-phosphate(2-) → myo-inositol + hydrogenphosphate in the cytosol. Myo-Inositol 1-Phosphatase (EC 3.1.3.25), encoded by g.1403.peg.1326.
- Water + 1D-myo-inositol 3-phosphate(2-) → myo-inositol + hydrogenphosphate in the cytosol. Myo-Inositol 3-Phosphatase (EC 3.1.3.25), encoded by g.1403.peg.1326.
- Water + 1D-myo-inositol 4-phosphate(2-) → myo-inositol + hydrogenphosphate in the cytosol. Myo-Inositol 4-Phosphatase (EC 3.1.3.25), encoded by g.1403.peg.1326.